# Bacterial secretion system - Exiguobacterium sp. MH3
KEGG pathway exm03070
Organism: Exiguobacterium sp. MH3 (Prokaryotes > Bacteria > Bacilli > Exiguobacterium)
Projected from a reference pathway through KEGG orthologs, so not all of it need apply to this organism.
Class: Environmental Information Processing > Membrane transport

Genes:
* U719_11695: preprotein translocase subunit SecD [K03072]
* U719_11690: preprotein translocase subunit SecF [K03074]
* U719_00410: preprotein translocase subunit SecE [K03073]
* U719_13090: preprotein translocase subunit SecG [K03075]
* secY (U719_00585): preprotein translocase subunit SecY [K03076]
* U719_11700: preprotein translocase subunit YajC [K03210]
* U719_16530: membrane protein [K03217]
* secA (U719_13635): preprotein translocase subunit SecA [K03070; EC 7.4.2.8]
* secA (U719_13325): preprotein translocase subunit SecA [K03070; EC 7.4.2.8]
* U719_10745: cell division protein FtsY [K03110]
* U719_10735: signal recognition particle protein Srp54 [K03106; EC 3.6.5.4]
* U719_15160: preprotein translocase subunit TatA [K03116]
* U719_15155: preprotein translocase subunit TatC [K03118]
